One subsystem of Path2Models BMID000000141499, a genome-scale metabolic model of Mannheimia succiniciproducens (strain MBEL55E): 10 reactions and 10 genes.
The model assigns no subsystems; reactions are grouped by the KEGG pathway of their KEGG reaction, so a group may be only a fragment of its pathway. Arrows are two-way because the pipeline did not curate directions.

reaction | equation | compartment | EC | gene rule | PMID
L-cysteine:[ThiI] sulfurtransferase | L-cysteine zwitterion + [Enzyme]-cysteine <-> L-alanine zwitterion + [Enzyme]-S-sulfanylcysteine | intracellular | 2.8.1.7 | MS1726 | -
R07461 | [Enzyme]-S-sulfanylcysteine + C15813 <-> C15814 | intracellular | - | MS1062 | -
ATP:4-amino-2-methyl-5-phosphomethylpyrimidine phosphotransferase | 2-Methyl-4-amino-5-hydroxymethylpyrimidine diphosphate + ADP <-> ATP + 4-amino-2-methyl-5-phosphonatomethylpyrimidine(2-) | intracellular | 2.7.4.7 | MS0677 or MetaCyc_GHGM_699_MONOMER | -
ATP:4-amino-5-hydroxymethyl-2-methylpyrimidine 5-phosphotransferase | H(+) + ADP + 4-amino-2-methyl-5-phosphonatomethylpyrimidine(2-) <-> ATP + 4-amino-5-hydroxymethyl-2-methylpyrimidine | intracellular | 2.7.1.49 | MS0677 or MetaCyc_GHGM_699_MONOMER | -
2-methyl-4-amino-5-hydroxymethylpyrimidine-diphosphate:4-methyl-5-(2-phosphoethyl)-thiazole 2-methyl-4-aminopyridine-5-methenyltransferase | H(+) + 2-Methyl-4-amino-5-hydroxymethylpyrimidine diphosphate + 4-methyl-5-(2-phosphonatooxyethyl)thiazole(2-) <-> diphosphate(3-) + thiamine(1+) monophosphate(2-) | intracellular | 2.5.1.3 | MS0676 or MetaCyc_GHGM_698_MONOMER | -
ATP:thiamin-phosphate phosphotransferase | ATP + thiamine(1+) monophosphate(2-) <-> ADP + Thiamine diphosphate | intracellular | 2.7.4.16 | MS0974 or MetaCyc_GHGM_1010_MONOMER | -
Thiamin diphosphate phosphohydrolase | H2O + Thiamine diphosphate <-> H(+) + thiamine(1+) monophosphate(2-) + phosphate | intracellular | 3.6.1.15 | MS0974 | -
1-Deoxy-D-xylulose-5-phosphate pyruvate-lyase (carboxylating) | H(+) + pyruvate + D-glyceraldehyde 3-phosphate <-> CO(2) + 1-deoxy-D-xylulose 5-phosphate(2-) | intracellular | 2.2.1.7 | MS1059 or MetaCyc_GHGM_1095_MONOMER | -
ATP:4-methyl-5-(2-hydroxyethyl)-thiazole 2-phosphotransferase | H(+) + ADP + 4-methyl-5-(2-phosphonatooxyethyl)thiazole(2-) <-> ATP + 5-(2-hydroxyethyl)-4-methylthiazole | intracellular | 2.7.1.50 | MetaCyc_GHGM_698_MONOMER | -
2-(2-carboxy-4-methylthiazol-5-yl)ethyl phosphate isomerase | 2-(2-carboxy-4-methylthiazol-5-yl)ethyl phosphate <-> (R,Z)- 2-(2-carboxy-4-methylthiazol-5(2H)-ylidene)ethyl phosphate | intracellular | 5.3.99.10 | - | -

Subsystem: Thiamine metabolism